Lactobacillus sp. HMSC078F07 (Tjmoutinho/Lactobacillus): Pyruvate metabolism
Organism: Lactobacillus sp. HMSC078F07
9 reactions and 18 genes.
The model file names no subsystems; reactions are grouped by the subsystem or pathway that their identifiers have in BiGG, VMH, KEGG or MetaCyc, so a group may be only a fragment of its pathway.

1. (R)-Lactate:ferricytochrome-c 2-oxidoreductase (rxn00146_c), EC 1.1.2.4
   2 Cytochrome c3+ + D-Lactate ⇌ Pyruvate + 2 H+ + 2 Cytochrome c2+  (cytosol)
   Genes: 1715181_._3_._peg_._781 or 1715181_._3_._peg_._836

2. Pyruvate:oxygen 2-oxidoreductase (phosphorylating) (rxn00152_c), EC 1.2.3.3
   O2 + Phosphate + Pyruvate + H+ → CO2 + H2O2 + Acetylphosphate  (cytosol)
   Genes: 1715181_._3_._peg_._1672 or 1715181_._3_._peg_._853

3. (R)-Lactate:NAD+ oxidoreductase (rxn00500_c), EC 1.1.1.28
   NAD + D-Lactate ⇌ NADH + Pyruvate + H+  (cytosol)
   Genes: (1715181_._3_._peg_._781 or 1715181_._3_._peg_._836) or (1715181_._3_._peg_._781 or 1715181_._3_._peg_._836)

4. (S)-Lactate:ferricytochrome-c 2-oxidoreductase (rxn00145_c), EC 1.1.2.3
   2 Cytochrome c3+ + L-Lactate ⇌ Pyruvate + 2 H+ + 2 Cytochrome c2+  (cytosol)
   Genes: 1715181_._3_._peg_._1494 or 1715181_._3_._peg_._1570 or 1715181_._3_._peg_._1825 or 1715181_._3_._peg_._2348

5. ATP:pyruvate,phosphate phosphotransferase (rxn00151_c), EC 2.7.9.1
   ATP + Phosphate + Pyruvate ⇌ PPi + AMP + Phosphoenolpyruvate + 2 H+  (cytosol)
   Genes: 1715181_._3_._peg_._2883

6. Acetyl-CoA:formate C-acetyltransferase (rxn00157_c), EC 2.3.1.54
   Acetyl-CoA + Formate ⇌ CoA + Pyruvate  (cytosol)
   Genes: 1715181_._3_._peg_._2251 or 1715181_._3_._peg_._2250

7. oxaloacetate carboxy-lyase (pyruvate-forming) (rxn00162_c), EC 1.1.1.38, 1.1.1.40, 4.1.1.112
   Oxaloacetate + H+ → CO2 + Pyruvate  (cytosol)
   Genes: 1715181_._3_._peg_._1619 or 1715181_._3_._peg_._1611 or 1715181_._3_._peg_._1612 or 1715181_._3_._peg_._1938

8. (S)-malate:NAD+ oxidoreductase (decarboxylating) (rxn00159_c), EC 1.1.1.38, 1.1.1.39
   NAD + L-Malate → NADH + CO2 + Pyruvate  (cytosol)
   Genes: 1715181_._3_._peg_._2770

9. (S)-lactate acetaldehyde-lyase (formate-forming) (rxn00542_c), EC 4.1.2.36
   L-Lactate ⇌ Formate + Acetaldehyde  (cytosol)
   Genes: 1715181_._3_._peg_._1185 or 1715181_._3_._peg_._220